Path2Models BMID000000142015: Aminoacyl-tRNA biosynthesis
Organism: Chlamydia trachomatis serovar A (strain A2497)
26 reactions and 42 genes.
The model assigns no subsystems; reactions are grouped by the KEGG pathway of their KEGG reaction, so a group may be only a fragment of its pathway. Arrows are two-way because the pipeline did not curate directions.

1. 10-Formyltetrahydrofolate:L-methionyl-tRNA N-formyltransferase, EC 2.1.2.9
   (6S)-5,6,7,8-tetrahydrofolate + N-formylmethionyl-tRNA(fMet) <=> 10-formyltetrahydrofolate(2-) + Met-tRNA(Met)  (intracellular)
   Genes: CTR_5331
   KEGG R03940

2. L-Methionine:tRNAMet ligase (AMP-forming), EC 6.1.1.10
   H(+) + diphosphate(3-) + AMP + Met-tRNA(Met) <=> ATP + L-methionine zwitterion + tRNA(Met)  (intracellular)
   Genes: CTR_0321 or MetaCyc_GJU4_33_MONOMER
   KEGG R03659

3. L-Cysteine:tRNA(Cys) ligase (AMP-forming), EC 6.1.1.16
   H(+) + ATP + L-cysteine zwitterion + tRNA(Cys) <=> diphosphate(3-) + AMP + L-cysteinyl-tRNA(Cys)  (intracellular)
   Genes: CTR_7861 or MetaCyc_GJU4_831_MONOMER
   KEGG R03650

4. L-glutamate:tRNA(Glu) ligase (AMP-forming), EC 6.1.1.17, 6.1.1.24
   ATP + L-glutamate + tRNA(Glu) <=> diphosphate(3-) + AMP + L-glutamyl-tRNA(Glu)  (intracellular)
   Genes: CTR_4471 or MetaCyc_GJU4_472_MONOMER
   KEGG R05578

5. Glu-tRNA(Gln):L-glutamine amido-ligase(ADP-forming), EC 6.3.5.7
   H2O + ATP + L-glutamine zwitterion + L-glutamyl-tRNA(Glu) <=> 2 H(+) + ADP + L-glutamate + Gln-tRNA(Gln) + phosphate  (intracellular)
   Genes: CTR_0021 or CTR_0031 or CTR_0041 or MetaCyc_GJU4_3_MONOMER
   KEGG R03905

6. L-Glutamine:tRNA(Gln) ligase (AMP-forming), EC 6.1.1.18
   H(+) + diphosphate(3-) + AMP + Gln-tRNA(Gln) <=> ATP + L-glutamine zwitterion + tRNA(Gln)  (intracellular)
   KEGG R03652

7. Asp-tRNA(Asn):L-glutamine amido-ligase (ADP-forming), EC 6.3.5.6
   H2O + ATP + L-glutamine zwitterion + L-aspartyl-tRNA(Asn) <=> 2 H(+) + ADP + L-glutamate + Asn-tRNA(Asn) + phosphate  (intracellular)
   Genes: CTR_0021 or CTR_0031 or CTR_0041 or MetaCyc_GJU4_3_MONOMER
   KEGG R04212

8. L-Asparagine:tRNA(Asn) ligase (AMP-forming), EC 6.1.1.22
   H(+) + diphosphate(3-) + AMP + Asn-tRNA(Asn) <=> L-asparagine zwitterion + ATP + tRNA(Asn)  (intracellular)
   KEGG R03648

9. L-Aspartate:tRNAAsp ligase (AMP-forming), EC 6.1.1.-, 6.1.1.23
   ATP + L-aspartate(1-) + tRNA(Asn) <=> diphosphate(3-) + AMP + L-aspartyl-tRNA(Asn)  (intracellular)
   KEGG R03647

10. L-Aspartate:tRNA(Asp) ligase (AMP-forming), EC 6.1.1.12, 6.1.1.23
   ATP + L-aspartate(1-) + tRNA(Asp) <=> diphosphate(3-) + AMP + L-aspartyl-tRNA(Asn)  (intracellular)
   Genes: CTR_5451 or MetaCyc_GJU4_573_MONOMER
   KEGG R05577

11. L-Isoleucine:tRNA(Ile) ligase (AMP-forming), EC 6.1.1.5
   H(+) + diphosphate(3-) + AMP + L-isoleucyl-tRNA(Ile) <=> L-isoleucine zwitterion + ATP + tRNA(Ile)  (intracellular)
   Genes: CTR_0191
   KEGG R03656

12. L-Histidine:tRNA(His) ligase (AMP-forming), EC 6.1.1.21
   H(+) + diphosphate(3-) + AMP + L-histidyl-tRNA(His) <=> L-histidine zwitterion + ATP + tRNA(His)  (intracellular)
   Genes: CTR_5461 or MetaCyc_GJU4_574_MONOMER
   KEGG R03655

13. L-Phenylalanine:tRNA(Ala) ligase (AMP-forming), EC 6.1.1.20
   H(+) + diphosphate(3-) + AMP + L-phenylalanyl-tRNA(Phe) <=> ATP + tRNA(Phe) + L-phenylalanine  (intracellular)
   Genes: CTR_4771 or CTR_8431 or MetaCyc_GJU4_505_MONOMER or MetaCyc_GJU4_890_MONOMER
   KEGG R03660

14. L-Arginine:tRNA(Arg) ligase (AMP-forming), EC 6.1.1.19
   2 H(+) + diphosphate(3-) + AMP + Arg-tRNA(Arg) <=> ATP + L-argininium(1+) + tRNA(Arg)  (intracellular)
   Genes: CTR_4561 or MetaCyc_GJU4_481_MONOMER
   KEGG R03646

15. glycine:tRNA(Gly) ligase (AMP-forming), EC 6.1.1.14
   H(+) + diphosphate(3-) + AMP + glycyl-tRNA(Gly) <=> glycine + ATP + tRNA(Gly)  (intracellular)
   Genes: CTR_8011 or MetaCyc_GJU4_846_MONOMER
   KEGG R03654

16. L-Serine:tRNA(Ser) ligase (AMP-forming), EC 6.1.1.11
   H(+) + diphosphate(3-) + AMP + L-seryl-tRNA(Ser) <=> ATP + L-serine + tRNA(Ser)  (intracellular)
   Genes: CTR_7331 or MetaCyc_GJU4_770_MONOMER
   KEGG R03662

17. L-serine:tRNASec ligase (AMP-forming), EC 6.1.1.11
   H(+) + ATP + L-serine + tRNA(Sec) <=> diphosphate(3-) + AMP + L-seryl-tRNA(Sec)  (intracellular)
   Genes: CTR_7331 or MetaCyc_GJU4_770_MONOMER
   KEGG R08218

18. L-Valine:tRNAVal ligase (AMP-forming), EC 6.1.1.9
   H(+) + diphosphate(3-) + AMP + L-valyl-tRNA(Val) <=> L-valine zwitterion + ATP + tRNA(Val)  (intracellular)
   Genes: CTR_2971 or MetaCyc_GJU4_316_MONOMER
   KEGG R03665

19. L-Alanine:tRNA(Ala) ligase (AMP-forming), EC 6.1.1.7
   H(+) + diphosphate(3-) + AMP + Ala-tRNA(Ala) <=> ATP + L-alanine zwitterion + tRNA(Ala)  (intracellular)
   Genes: CTR_7531 or MetaCyc_GJU4_794_MONOMER
   KEGG R03038

20. L-Lysine:tRNALys ligase (AMP-forming), EC 6.1.1.6
   H(+) + ATP + L-lysinium(1+) + MNXM95609 <=> diphosphate(3-) + AMP + L-lysyl-tRNA(Lys)  (intracellular)
   Genes: CTR_7851 or MetaCyc_GJU4_830_MONOMER
   KEGG R03658

21. L-Leucine:tRNA(Leu) ligase (AMP-forming), EC 6.1.1.4
   H(+) + diphosphate(3-) + AMP + Leu-tRNA(Leu) <=> L-leucine zwitterion + ATP + tRNA(Leu)  (intracellular)
   Genes: CTR_2031 or MetaCyc_GJU4_220_MONOMER
   KEGG R03657

22. L-Threonine:tRNA(Thr) ligase (AMP-forming), EC 6.1.1.3
   H(+) + diphosphate(3-) + AMP + L-threonyl-tRNA(Thr) <=> L-threonine zwitterion + ATP + tRNA(Thr)  (intracellular)
   Genes: CTR_5841 or MetaCyc_GJU4_612_MONOMER
   KEGG R03663

23. L-Tryptophan -tRNA(Trp) ligase (AMP-forming), EC 6.1.1.2
   H(+) + diphosphate(3-) + AMP + L-tryptophyl-tRNA(Trp) <=> ATP + tRNA(Trp) + L-tryptophan zwitterion  (intracellular)
   Genes: CTR_5881 or MetaCyc_GJU4_616_MONOMER
   KEGG R03664

24. L-Tyrosine:tRNA(Tyr) ligase (AMP-forming), EC 6.1.1.1
   H(+) + diphosphate(3-) + AMP + L-tyrosyl-tRNA(Tyr) <=> ATP + L-tyrosine zwitterion + tRNA(Tyr)  (intracellular)
   Genes: CTR_0611 or MetaCyc_GJU4_66_MONOMER
   KEGG R02918

25. L-proline:tRNA(Pro) ligase (AMP-forming), EC 6.1.1.15
   H(+) + diphosphate(3-) + AMP + L-prolyl-tRNA(Pro) <=> L-proline + ATP + tRNA(Pro)  (intracellular)
   Genes: CTR_3921 or MetaCyc_GJU4_415_MONOMER
   KEGG R03661

26. L-Glutamate:tRNA(Gln) ligase (AMP-forming), EC 6.1.1.24
   H(+) + ATP + tRNA(Gln) + L-glutamate <=> diphosphate(3-) + AMP + L-glutamyl-tRNA(Glu)  (intracellular)
   Genes: MetaCyc_GJU4_472_MONOMER
   KEGG R03651

Genes: CTR_5331, CTR_4471, MetaCyc_GJU4_472_MONOMER, CTR_0191, CTR_5461, MetaCyc_GJU4_574_MONOMER, CTR_4771, CTR_8431, MetaCyc_GJU4_505_MONOMER, MetaCyc_GJU4_890_MONOMER, CTR_4561, MetaCyc_GJU4_481_MONOMER, CTR_7861, MetaCyc_GJU4_831_MONOMER, CTR_8011, MetaCyc_GJU4_846_MONOMER, CTR_5451, MetaCyc_GJU4_573_MONOMER, CTR_7331, MetaCyc_GJU4_770_MONOMER, CTR_0321, MetaCyc_GJU4_33_MONOMER, CTR_2971, MetaCyc_GJU4_316_MONOMER, CTR_7531, MetaCyc_GJU4_794_MONOMER, CTR_7851, MetaCyc_GJU4_830_MONOMER, CTR_2031, MetaCyc_GJU4_220_MONOMER, CTR_5841, MetaCyc_GJU4_612_MONOMER, CTR_5881, MetaCyc_GJU4_616_MONOMER, CTR_0611, MetaCyc_GJU4_66_MONOMER, CTR_3921, MetaCyc_GJU4_415_MONOMER, CTR_0021, CTR_0031, CTR_0041, MetaCyc_GJU4_3_MONOMER